filtered-Reactions.tbl (DriesClose/Validation-PaRMMoSaHN): aerobic respiration I (cytochrome c)
Organism: an organism or community that the file does not name
13 reactions and 7 genes.

1. quinone reductase (rxn05747_c0), EC 7.1.1.2, 1.6.5.3
   H+ + NADH + Menaquinone 7 => NAD + mql7  (cytosol)
   Genes: EGBHEG_01910

2. NADH:ubiquinone oxidoreductase (rxn06108_c0), EC 7.1.1.2, 1.6.5.3
   H+ + NADH + Q => NAD + QH2  (cytosol)
   Genes: (EGBHEG_02490 and EGBHEG_02510 and EGBHEG_02515 and EGBHEG_02520 and (EGBHEG_06455 or EGBHEG_10855)) or EGBHEG_01910

3. NADH dehydrogenase (ubiquinone-8 & 3 protons) (periplasm) (rxn08972_c0), EC 7.1.1.2, 1.6.5.3
   5 H+ [cytosol] + NADH [cytosol] + Ubiquinone-8 [cytosol] <=> NAD [cytosol] + 4 H+ [extracellular space] + Ubiquinol-8 [cytosol]
   Genes: EGBHEG_01910

4. dihydronicotinamide adenine dinucleotide-coenzyme Q reductase (rxn08975_c0), EC 7.1.1.2, 1.6.5.3
   H+ + NADH + Ubiquinone-8 => NAD + Ubiquinol-8  (cytosol)
   Genes: EGBHEG_01910

5. Complex I dehydrogenase (rxn09523_c0), EC 7.1.1.2, 1.6.5.3
   H+ + NADH + Ubiquinone-6 => NAD + Ubiquinol-6  (cytosol)
   Genes: EGBHEG_01910

6. NADH dehydrogenase (menaquinone-7 & 4 protons) (rxn13727_c0), EC 7.1.1.2, 1.6.5.3
   5 H+ [cytosol] + NADH [cytosol] + Menaquinone 7 [cytosol] => NAD [cytosol] + 4 H+ [extracellular space] + mql7 [cytosol]
   Genes: EGBHEG_01910

7. NADH dehydrogenase (methylmenaquinone-7 & 4 protons) (rxn13729_c0), EC 7.1.1.2, 1.6.5.3
   5 H+ [cytosol] + NADH [cytosol] + methylmenaquinone 7 [cytosol] <=> NAD [cytosol] + 4 H+ [extracellular space] + methymenaquinol 7 [cytosol]
   Genes: EGBHEG_01910

8. NADH dehydrogenase (menaquinone-8 & 0 protons) (rxn08971_c0), EC 7.1.1.2, 1.6.5.3
   H+ + NADH + Menaquinone 8 => NAD + Menaquinol 8  (cytosol)
   Genes: EGBHEG_01910

9. NADH dehydrogenase (menaquinone-8 & 3 protons) (periplasm) (rxn08973_c0), EC 7.1.1.2, 1.6.5.3
   NAD [cytosol] + 3 H+ [extracellular space] + Menaquinol 8 [cytosol] => 4 H+ [cytosol] + NADH [cytosol] + Menaquinone 8 [cytosol]
   Genes: EGBHEG_01910

10. NADH dehydrogenase (menaquinone-8 & 2 protons) (rxn10123_c0), EC 7.1.1.2, 1.6.5.3
   3 H+ [cytosol] + NADH [cytosol] + Menaquinone 8 [cytosol] => NAD [cytosol] + 2 H+ [extracellular space] + Menaquinol 8 [cytosol]
   Genes: EGBHEG_01910

11. NADH dehydrogenase (demethylmenaquinone-8 & 3 protons) (periplasm) (rxn08974_c0), EC 7.1.1.2, 1.6.5.3
   NAD [cytosol] + 3 H+ [extracellular space] + 2-Demethylmenaquinol 8 [cytosol] => 4 H+ [cytosol] + NADH [cytosol] + 2-Demethylmenaquinone 8 [cytosol]
   Genes: EGBHEG_01910

12. quinone reductase (rxn08976_c0), EC 7.1.1.2, 1.6.5.3
   H+ + NADH + 2-Demethylmenaquinone 8 => NAD + 2-Demethylmenaquinol 8  (cytosol)
   Genes: EGBHEG_01910

13. NADH dehydrogenase (demethylmenaquinone-8 & 2.8 protons) (rxn10124_c0), EC 7.1.1.2, 1.6.5.3
   3.8 H+ [cytosol] + NADH [cytosol] + 2-Demethylmenaquinone 8 [cytosol] => NAD [cytosol] + 2.8 H+ [extracellular space] + 2-Demethylmenaquinol 8 [cytosol]
   Genes: EGBHEG_01910